One subsystem of AGORA2 Helicobacter pylori Hp H 9, a genome-scale metabolic model of Helicobacter pylori Hp H 9, version 2.01: 8 reactions and 11 genes.
Reactions are grouped by the subsystem they have in other AGORA2 strains.

- N-acetyl-D-glucosamine 6-phosphate(2-) <-> N-Acetyl-D-glucosamine 1-phosphate in the cytoplasm. Phosphoacetylglucosamine Mutase (EC 5.4.2.3), encoded by AYS65_RS05575 or WP_001172224.1.
- N-Acetyl-D-glucosamine 1-phosphate + proton + UTP -> Diphosphate + UDP-N-acetyl-alpha-D-glucosamine(2-) in the cytoplasm. UDP-N-Acetylglucosamine Diphosphorylase (EC 2.7.7.23), encoded by 992062.3.657_5_4.peg.
- UDP-N-acetyl-alpha-D-glucosamine(2-) <-> UDP-N-acetyl-D-galactosamine(2-) in the cytoplasm. UDP-N-Acetylglucosamine 4-Epimerase (EC 5.1.3.7), encoded by AYS65_RS03465 or WP_001186105.1.
- (R)-3-Hydroxytetradecanoyl-[acyl-carrier protein] + UDP-N-acetyl-alpha-D-glucosamine(2-) <-> acyl carrier protein + UDP-3-O-(3-hydroxytetradecanoyl)-N-acetylglucosamine in the cytoplasm. UDP-N-acetylglucosamine acyltransferase (EC 2.3.1.129), encoded by WP_000589956.1 or AYS65_RS06565.
- Phosphoenolpyruvate + UDP-N-acetyl-alpha-D-glucosamine(2-) <-> hydrogenphosphate + UDP-N-acetyl-3-O-(1-carboxyvinyl)-D-glucosamine in the cytoplasm. UDP-N-acetylglucosamine 1-carboxyvinyltransferase (EC 2.5.1.7), encoded by AYS65_RS03060 or WP_000346493.1.
- N-acetylneuraminate + CTP -> CMP-N-acetyl-beta-neuraminate(2-) + Diphosphate in the cytoplasm. CMP Sialic Acid Synthase (EC 2.7.7.43), encoded by AYS65_RS01565.
- UDP-glucosamine <-> UDP-galactosamine in the cytoplasm. UDPglucosamine 4-epimerase, encoded by AYS65_RS03465 or WP_001186105.1.
- D-Fructose 6-phosphate + L-glutamine -> D-Glucosamine 6-phosphate + L-glutamate in the cytoplasm. Glutamine-Fructose-6-Phosphate Transaminase (EC 2.6.1.16), encoded by 992062.3.1423.peg.

Genes: AYS65_RS05575, WP_001172224.1, AYS65_RS01565, AYS65_RS03465, WP_001186105.1, 992062.3.1423.peg, WP_000589956.1, AYS65_RS06565, AYS65_RS03060, WP_000346493.1, 992062.3.657_5_4.peg

Subsystem: Aminosugar metabolism